Glycerolipid metabolism in Brachyspira murdochii (strain ATCC 51284 / DSM 12563 / 56-150)
Subsystem of Path2Models BMID000000140436, a genome-scale metabolic model of Brachyspira murdochii (strain ATCC 51284 / DSM 12563 / 56-150). It holds 12 reactions and 19 genes.
The model assigns no subsystems; reactions are grouped by the KEGG pathway of their KEGG reaction, so a group may be only a fragment of its pathway. Arrows are two-way because the pipeline did not curate directions.

1. ATP:(R)-glycerate 3-phosphotransferase, EC 2.7.1.31
   H(+) + 3-phospho-D-glycerate + ADP <=> D-glycerate + ATP  (intracellular)
   Genes: Bmur_1135 or MetaCyc_GHIV_1153_MONOMER

2. D-Glyceraldehyde:NAD+ oxidoreductase, EC 1.2.1.3
   H2O + D-glyceraldehyde + NAD(+) <=> 2 H(+) + NADH(2-) + D-glycerate  (intracellular)
   Genes: Bmur_2688

3. glycerol:NAD+ 2-oxidoreductase, EC 1.1.1.1, 1.1.1.14, 1.1.1.287, 1.1.1.6, 1.1.99.22
   H(+) + NADH(2-) + glycerone <=> NAD(+) + alditol  (intracellular)
   Genes: Bmur_0051 or MetaCyc_GHIV_52_MONOMER

4. ATP:glycerol 3-phosphotransferase, EC 2.7.1.30
   H(+) + sn-glycerol 3-phosphate(2-) + ADP <=> ATP + alditol  (intracellular)
   Genes: Bmur_1245 or MetaCyc_GHIV_1263_MONOMER

5. glycerol:NADP+ 2-oxidoreductase (glycerone-forming), EC 1.1.1.-, 1.1.1.156
   H(+) + glycerone + NADPH <=> NADP(+) + alditol  (intracellular)
   Genes: Bmur_0051

6. sn-glycerol-3-phosphate phosphohydrolase, EC 3.1.3.21
   H2O + sn-glycerol 3-phosphate(2-) <=> alditol + phosphate  (intracellular)
   Genes: Bmur_1245

7. UDPglucose:1,2-diacylglycerol 3-D-glucosyltransferase, EC 2.4.1.157
   H(+) + UDP + 3-D-Glucosyl-1,2-diacylglycerol <=> UDP-D-glucose(2-) + 1,2-diacyl-sn-glycerol  (intracellular)
   Genes: Bmur_0692

8. UDPgalactose:1,2-diacylglycerol 3-beta-D-galactosyltransferase, EC 2.4.1.46
   H(+) + UDP + 1,2-diacyl-3-beta-D-galactosyl-sn-glycerol <=> 1,2-diacyl-sn-glycerol + UDP-alpha-D-galactose  (intracellular)
   Genes: MetaCyc_GHIV_701_MONOMER or MetaCyc_GHIV_702_MONOMER

9. acyl-CoA:1-acyl-sn-glycerol-3-phosphate 2-O-acyltransferase, EC 2.3.1.51
   a 1,2-diacylglycerol-3-phosphate + CoA <=> 1-acyl-sn-glycerol 3-phosphate + acyl-CoA  (intracellular)
   Genes: Bmur_2629

10. acyl-CoA:sn-glycerol-3-phosphate 1-O-acyltransferase, EC 2.3.1.15
   CoA + 1-acyl-sn-glycerol 3-phosphate <=> acyl-CoA + sn-glycerol 3-phosphate(2-)  (intracellular)
   Genes: Bmur_1423 or Bmur_1731 or MetaCyc_GHIV_1443_MONOMER

11. ATP:glycerone phosphotransferase, EC 2.7.1.29
   H(+) + ADP + glycerone phosphate <=> ATP + glycerone  (intracellular)
   Genes: Bmur_2200 or Bmur_2201 or MetaCyc_GHIV_2234_MONOMER or MetaCyc_GHIV_2235_MONOMER

12. Digalactosyl-diacylglycerol galactohydrolase, EC 3.2.1.22
   3-[alpha-D-galactosyl-(1->6)-beta-D-galactosyl]-1,2-diacyl-sn-glycerol + H2O <=> D-galactopyranose + 1,2-diacyl-3-beta-D-galactosyl-sn-glycerol  (intracellular)
   Genes: Bmur_0811